Pathway: Biosynthesis of amino acids - Heyndrickxia oleronia
KEGG pathway bou01230
Organism: Heyndrickxia oleronia (Prokaryotes > Bacteria > Bacilli > Heyndrickxia)
Derived from the reference map by orthology, which does not show that the pathway is active here.
Class: Pathway map

[Valine/isoleucine biosynthesis, pyruvate => valine / 2-oxobutanoate => isoleucine (module M00019, complete in this genome)]
1) Pyruvate => (S)-2-Acetolactate. (S)-2-Acetolactate + CO2 <=> 2 Pyruvate (R00226, EC 2.2.1.6). Catalysed by acetolactate synthase I/II/III large subunit: I5818_04050, ilvB (I5818_19965), I5818_20005, I5818_22170; acetolactate synthase I/III small subunit: ilvN (I5818_19960).
2) (S)-2-Acetolactate <=> 3-Hydroxy-3-methyl-2-oxobutanoic acid (R05071, EC 1.1.1.86). Catalysed by ketol-acid reductoisomerase: ilvC (I5818_19955).
3) 3-Hydroxy-3-methyl-2-oxobutanoic acid => (R)-2,3-Dihydroxy-3-methylbutanoate. (R)-2,3-Dihydroxy-3-methylbutanoate + NADP+ <=> 3-Hydroxy-3-methyl-2-oxobutanoic acid + NADPH + H+ (R04440, EC 1.1.1.86). Catalysed by ketol-acid reductoisomerase: ilvC.
- Alternative to steps 2-3: (S)-2-Acetolactate => (R)-2,3-Dihydroxy-3-methylbutanoate. (R)-2,3-Dihydroxy-3-methylbutanoate + NADP+ <=> (S)-2-Acetolactate + NADPH + H+ (R04439, EC 1.1.1.86). Catalysed by ketol-acid reductoisomerase: ilvC.
4) (R)-2,3-Dihydroxy-3-methylbutanoate => 3-Methyl-2-oxobutanoic acid. (R)-2,3-Dihydroxy-3-methylbutanoate <=> 3-Methyl-2-oxobutanoic acid + H2O (R04441, EC 4.2.1.9). Catalysed by dihydroxy-acid dehydratase: ilvD (I5818_19970).
5) 3-Methyl-2-oxobutanoic acid <=> L-Valine. L-Valine + 2-Oxoglutarate <=> 3-Methyl-2-oxobutanoic acid + L-Glutamate (R01214, EC 2.6.1.42). Catalysed by branched-chain amino acid aminotransferase: ilvE (I5818_19975), I5818_22610.
6) New starting compound: 2-Oxobutanoate => (S)-2-Aceto-2-hydroxybutanoate. Pyruvate + 2-Oxobutanoate <=> (S)-2-Aceto-2-hydroxybutanoate + CO2 (R08648, EC 2.2.1.6). Catalysed by acetolactate synthase I/II/III large subunit: I5818_04050, ilvB, I5818_20005, I5818_22170; acetolactate synthase I/III small subunit: ilvN.
7) (S)-2-Aceto-2-hydroxybutanoate <=> (R)-3-Hydroxy-3-methyl-2-oxopentanoate (R05069, EC 1.1.1.86). Catalysed by ketol-acid reductoisomerase: ilvC.
8) (R)-3-Hydroxy-3-methyl-2-oxopentanoate => (R)-2,3-Dihydroxy-3-methylpentanoate. (R)-2,3-Dihydroxy-3-methylpentanoate + NADP+ <=> (R)-3-Hydroxy-3-methyl-2-oxopentanoate + NADPH + H+ (R05068, EC 1.1.1.86). Catalysed by ketol-acid reductoisomerase: ilvC.
9) (R)-2,3-Dihydroxy-3-methylpentanoate => (S)-3-Methyl-2-oxopentanoic acid. (R)-2,3-Dihydroxy-3-methylpentanoate <=> (S)-3-Methyl-2-oxopentanoic acid + H2O (R05070, EC 4.2.1.9). Catalysed by dihydroxy-acid dehydratase: ilvD.
10) (S)-3-Methyl-2-oxopentanoic acid <=> L-Isoleucine. L-Isoleucine + 2-Oxoglutarate <=> (S)-3-Methyl-2-oxopentanoic acid + L-Glutamate (R02199, EC 2.6.1.42). Catalysed by branched-chain amino acid aminotransferase: ilvE, I5818_22610.

[Methionine biosynthesis, aspartate => homoserine => methionine (module M00017, complete in this genome)]
1) L-Aspartate => 4-Phospho-L-aspartate. ATP + L-Aspartate <=> ADP + 4-Phospho-L-aspartate (R00480, EC 2.7.2.4). Catalysed by aspartate kinase: I5818_08470, dapG (I5818_15535), I5818_22365.
2) 4-Phospho-L-aspartate => L-Aspartate 4-semialdehyde. L-Aspartate 4-semialdehyde + Orthophosphate + NADP+ <=> 4-Phospho-L-aspartate + NADPH + H+ (R02291, EC 1.2.1.11). Catalysed by aspartate-semialdehyde dehydrogenase: asd (I5818_15540).
3) L-Aspartate 4-semialdehyde => L-Homoserine. L-Homoserine + NAD+ <=> L-Aspartate 4-semialdehyde + NADH + H+ (R01773, EC 1.1.1.3). Catalysed by homoserine dehydrogenase: I5818_06345, I5818_19980. Alternatively: L-Homoserine + NADP+ <=> L-Aspartate 4-semialdehyde + NADPH + H+ (R01775, EC 1.1.1.3). Catalysed by homoserine dehydrogenase: I5818_06345, I5818_19980.
4) L-Homoserine => O-Succinyl-L-homoserine. Succinyl-CoA + L-Homoserine <=> CoA + O-Succinyl-L-homoserine (R01777, EC 2.3.1.46). Catalysed by homoserine O-acetyltransferase/O-succinyltransferase: I5818_20565; homoserine O-succinyltransferase/O-acetyltransferase: metA (I5818_22720).
5) O-Succinyl-L-homoserine => L-Cystathionine. O-Succinyl-L-homoserine + L-Cysteine <=> L-Cystathionine + Succinate (R03260, EC 2.5.1.48). Catalysed by cystathionine gamma-synthase: I5818_02190.
6) From the product of step 3: L-Homoserine => O-Phospho-L-homoserine. ATP + L-Homoserine <=> ADP + O-Phospho-L-homoserine (R01771, EC 2.7.1.39). Catalysed by homoserine kinase: I5818_19990.
7) O-Phospho-L-homoserine => L-Cystathionine. Reaction R13363. No gene is listed for this step.
8) L-Cystathionine => L-Homocysteine. L-Cystathionine + H2O <=> L-Homocysteine + Ammonia + Pyruvate (R01286, EC 4.4.1.13). Catalysed by cysteine-S-conjugate beta-lyase: metC (I5818_02195); cysteine-S-conjugate beta-lyase: I5818_04680, I5818_07355, I5818_25010.
9) L-Homocysteine => L-Methionine. 5-Methyltetrahydrofolate + L-Homocysteine <=> Tetrahydrofolate + L-Methionine (R00946, EC 2.1.1.13). Catalysed by 5-methyltetrahydrofolate--homocysteine methyltransferase: metH (I5818_02205); methionine synthase / methylenetetrahydrofolate reductase (NADH): I5818_02200. Alternatively: 5-Methyltetrahydropteroyltri-L-glutamate + L-Homocysteine <=> Tetrahydropteroyltri-L-glutamate + L-Methionine (R04405, EC 2.1.1.14). Catalysed by 5-methyltetrahydropteroyltriglutamate--homocysteine methyltransferase: I5818_13240, I5818_25575.

[Lysine biosynthesis, acetyl-DAP pathway, aspartate => lysine (module M00525, complete in this genome)]
1) L-Aspartate => 4-Phospho-L-aspartate. Reaction R00480 (I5818_08470, dapG, I5818_22365), as in step 1 of module M00017.
2) 4-Phospho-L-aspartate => L-Aspartate 4-semialdehyde. Reaction R02291 (asd), as in step 2 of module M00017.
3) L-Aspartate 4-semialdehyde => (2S,4S)-4-Hydroxy-2,3,4,5-tetrahydrodipicolinate. L-Aspartate 4-semialdehyde + Pyruvate <=> (2S,4S)-4-Hydroxy-2,3,4,5-tetrahydrodipicolinate + H2O (R10147, EC 4.3.3.7). Catalysed by 4-hydroxy-tetrahydrodipicolinate synthase: dapA (I5818_15530), hpaI (I5818_18895).
4) (2S,4S)-4-Hydroxy-2,3,4,5-tetrahydrodipicolinate => 2,3,4,5-Tetrahydrodipicolinate. 2,3,4,5-Tetrahydrodipicolinate + NAD+ + H2O <=> (2S,4S)-4-Hydroxy-2,3,4,5-tetrahydrodipicolinate + NADH + H+ (R04198, EC 1.17.1.8). Catalysed by 4-hydroxy-tetrahydrodipicolinate reductase: I5818_10465. Alternatively: 2,3,4,5-Tetrahydrodipicolinate + NADP+ + H2O <=> (2S,4S)-4-Hydroxy-2,3,4,5-tetrahydrodipicolinate + NADPH + H+ (R04199, EC 1.17.1.8). Catalysed by 4-hydroxy-tetrahydrodipicolinate reductase: I5818_10465.
5) 2,3,4,5-Tetrahydrodipicolinate => N-Acetyl-L-2-amino-6-oxopimelate. 2,3,4,5-Tetrahydrodipicolinate + Acetyl-CoA + H2O <=> N-Acetyl-L-2-amino-6-oxopimelate + CoA (R04364, EC 2.3.1.89). Catalysed by tetrahydrodipicolinate N-acetyltransferase: dapD (I5818_16730).
6) N-Acetyl-L-2-amino-6-oxopimelate => N6-Acetyl-LL-2,6-diaminoheptanedioate. Reaction R04467. No gene is listed for this step.
7) N6-Acetyl-LL-2,6-diaminoheptanedioate => LL-2,6-Diaminoheptanedioate. N6-Acetyl-LL-2,6-diaminoheptanedioate + H2O <=> Acetate + LL-2,6-Diaminoheptanedioate (R02733, EC 3.5.1.47). Catalysed by N-acetyldiaminopimelate deacetylase: I5818_16725.
8) LL-2,6-Diaminoheptanedioate <=> meso-2,6-Diaminoheptanedioate (R02735, EC 5.1.1.7). Catalysed by diaminopimelate epimerase: I5818_11005.
9) meso-2,6-Diaminoheptanedioate => L-Lysine. meso-2,6-Diaminoheptanedioate <=> L-Lysine + CO2 (R00451, EC 4.1.1.20). Catalysed by diaminopimelate decarboxylase: lysA (I5818_10095).

[Shikimate pathway, phosphoenolpyruvate + erythrose-4P => chorismate (module M00022, complete in this genome)]
1) Phosphoenolpyruvate + D-Erythrose 4-phosphate => 2-Dehydro-3-deoxy-D-arabino-heptonate 7-phosphate. Phosphoenolpyruvate + D-Erythrose 4-phosphate + H2O <=> 2-Dehydro-3-deoxy-D-arabino-heptonate 7-phosphate + Orthophosphate (R01826, EC 2.5.1.54). Catalysed by 3-deoxy-7-phosphoheptulonate synthase / chorismate mutase: I5818_07930, I5818_11790, I5818_21085.
2) 2-Dehydro-3-deoxy-D-arabino-heptonate 7-phosphate => 3-Dehydroquinate. 2-Dehydro-3-deoxy-D-arabino-heptonate 7-phosphate <=> 3-Dehydroquinate + Orthophosphate (R03083, EC 4.2.3.4). Catalysed by 3-dehydroquinate synthase: I5818_10380, I5818_11800.
3) 3-Dehydroquinate => 3-Dehydroshikimate. 3-Dehydroquinate <=> 3-Dehydroshikimate + H2O (R03084, EC 4.2.1.10). Catalysed by 3-dehydroquinate dehydratase II: aroQ (I5818_09595).
4) 3-Dehydroshikimate => Shikimate. Shikimate + NADP+ <=> 3-Dehydroshikimate + NADPH + H+ (R02413, EC 1.1.1.25). Catalysed by shikimate dehydrogenase: aroE (I5818_09080).
5) Shikimate => Shikimate 3-phosphate. ATP + Shikimate <=> ADP + Shikimate 3-phosphate (R02412, EC 2.7.1.71). Catalysed by shikimate kinase: I5818_09525.
6) Shikimate 3-phosphate => 5-O-(1-Carboxyvinyl)-3-phosphoshikimate. Phosphoenolpyruvate + Shikimate 3-phosphate <=> Orthophosphate + 5-O-(1-Carboxyvinyl)-3-phosphoshikimate (R03460, EC 2.5.1.19). Catalysed by 3-phosphoshikimate 1-carboxyvinyltransferase: aroA (I5818_10400).
7) 5-O-(1-Carboxyvinyl)-3-phosphoshikimate => Chorismate. 5-O-(1-Carboxyvinyl)-3-phosphoshikimate <=> Chorismate + Orthophosphate (R01714, EC 4.2.3.5). Catalysed by chorismate synthase: aroC (I5818_10375), aroC (I5818_11795).

[Glycolysis, core module involving three-carbon compounds (module M00002, complete in this genome)]
1) Glycerone phosphate <=> D-Glyceraldehyde 3-phosphate. D-Glyceraldehyde 3-phosphate <=> Glycerone phosphate (R01015, EC 5.3.1.1). Catalysed by triosephosphate isomerase (TIM): I5818_06715.
2) D-Glyceraldehyde 3-phosphate <=> 3-Phospho-D-glyceroyl phosphate. D-Glyceraldehyde 3-phosphate + Orthophosphate + NAD+ <=> 3-Phospho-D-glyceroyl phosphate + NADH + H+ (R01061, EC 1.2.1.12). Catalysed by glyceraldehyde 3-phosphate dehydrogenase (phosphorylating): gap (I5818_06705), I5818_08300.
3) 3-Phospho-D-glyceroyl phosphate <=> 3-Phospho-D-glycerate. ATP + 3-Phospho-D-glycerate <=> ADP + 3-Phospho-D-glyceroyl phosphate (R01512, EC 2.7.2.3). Catalysed by phosphoglycerate kinase: I5818_06710.
4) 3-Phospho-D-glycerate <=> 2-Phospho-D-glycerate. 2-Phospho-D-glycerate <=> 3-Phospho-D-glycerate (R01518, EC 5.4.2.11, 5.4.2.12). Catalysed by 2,3-bisphosphoglycerate-dependent phosphoglycerate mutase: I5818_01390, I5818_13605, I5818_13875, I5818_14035, I5818_20915; 2,3-bisphosphoglycerate-independent phosphoglycerate mutase: I5818_06720; 2,3-bisphosphoglycerate-dependent phosphoglycerate mutase: I5818_05650, I5818_14115.
5) 2-Phospho-D-glycerate <=> Phosphoenolpyruvate. 2-Phospho-D-glycerate <=> Phosphoenolpyruvate + H2O (R00658, EC 4.2.1.11). Catalysed by enolase 1/2/3: eno (I5818_06725).
6) Phosphoenolpyruvate => Pyruvate. ATP + Pyruvate <=> ADP + Phosphoenolpyruvate (R00200, EC 2.7.1.40). Catalysed by pyruvate kinase: pyk (I5818_08240).

[Cysteine biosynthesis, methionine => cysteine (module M00609, complete in this genome)]
1) L-Methionine => S-Adenosyl-L-methionine. Orthophosphate + Diphosphate + S-Adenosyl-L-methionine <=> ATP + L-Methionine + H2O (R00177, EC 2.5.1.6). Catalysed by S-adenosylmethionine synthetase: I5818_07715, I5818_23455.
2) S-Adenosyl-L-methionine <=> S-Adenosyl-L-homocysteine (R10404, EC 2.1.1.-). Catalysed by putative AdoMet-dependent methyltransferase: I5818_02710, I5818_21630.
3) S-Adenosyl-L-homocysteine => S-Ribosyl-L-homocysteine. S-Adenosyl-L-homocysteine + H2O <=> S-Ribosyl-L-homocysteine + Adenine (R00194, EC 3.2.2.9). Catalysed by adenosylhomocysteine nucleosidase: mtnN (I5818_09015).
4) S-Ribosyl-L-homocysteine => L-Homocysteine. S-Ribosyl-L-homocysteine <=> (S)-4,5-Dihydroxypentane-2,3-dione + L-Homocysteine (R01291, EC 4.4.1.21). Catalysed by S-ribosylhomocysteine lyase: I5818_21625.
5) L-Homocysteine => L-Cystathionine. O-Acetyl-L-serine + L-Homocysteine <=> L-Cystathionine + Acetate (R10305, EC 2.5.1.134). Catalysed by cystathionine beta-synthase (O-acetyl-L-serine): I5818_21620.
6) L-Cystathionine => L-Cysteine. L-Cystathionine + H2O <=> L-Cysteine + Ammonia + 2-Oxobutanoate (R01001, EC 4.4.1.1). Catalysed by cystathionine gamma-lyase / homocysteine desulfhydrase: I5818_21615.

[Ornithine biosynthesis, glutamate => ornithine (module M00028, complete in this genome)]
1) L-Glutamate => N-Acetyl-L-glutamate. Acetyl-CoA + L-Glutamate <=> CoA + N-Acetyl-L-glutamate (R00259, EC 2.3.1.1). Catalysed by glutamate N-acetyltransferase / amino-acid N-acetyltransferase: argJ (I5818_14995).
2) N-Acetyl-L-glutamate => N-Acetyl-L-glutamate 5-phosphate. ATP + N-Acetyl-L-glutamate <=> ADP + N-Acetyl-L-glutamate 5-phosphate (R02649, EC 2.7.2.8). Catalysed by acetylglutamate kinase: argB (I5818_14990).
3) N-Acetyl-L-glutamate 5-phosphate => N-Acetyl-L-glutamate 5-semialdehyde. N-Acetyl-L-glutamate 5-semialdehyde + Orthophosphate + NADP+ <=> N-Acetyl-L-glutamate 5-phosphate + NADPH + H+ (R03443, EC 1.2.1.38). Catalysed by N-acetyl-gamma-glutamyl-phosphate reductase: I5818_15000.
4) N-Acetyl-L-glutamate 5-semialdehyde => N-Acetylornithine. N-Acetylornithine + 2-Oxoglutarate <=> N-Acetyl-L-glutamate 5-semialdehyde + L-Glutamate (R02283, EC 2.6.1.11). Catalysed by acetylornithine/N-succinyldiaminopimelate aminotransferase: I5818_14985.
5) N-Acetylornithine => L-Ornithine. N-Acetylornithine + L-Glutamate <=> L-Ornithine + N-Acetyl-L-glutamate (R02282, EC 2.3.1.35). Catalysed by glutamate N-acetyltransferase / amino-acid N-acetyltransferase: argJ.

[Pentose phosphate pathway, non-oxidative phase, fructose-6P => ribose-5P (module M00007, complete in this genome)]
1) D-Fructose 6-phosphate + D-Glyceraldehyde 3-phosphate <=> D-Erythrose 4-phosphate + D-Xylulose 5-phosphate (R01067, EC 2.2.1.1). Catalysed by transketolase: tkt (I5818_15170).
2) D-Erythrose 4-phosphate + D-Fructose 6-phosphate <=> Sedoheptulose 7-phosphate + D-Glyceraldehyde 3-phosphate. Sedoheptulose 7-phosphate + D-Glyceraldehyde 3-phosphate <=> D-Erythrose 4-phosphate + D-Fructose 6-phosphate (R08575, EC 2.2.1.2). Catalysed by transaldolase: fsa (I5818_24595).
3) Sedoheptulose 7-phosphate + D-Glyceraldehyde 3-phosphate <=> D-Ribose 5-phosphate + D-Xylulose 5-phosphate (R01641, EC 2.2.1.1). Catalysed by transketolase: tkt.
4) D-Xylulose 5-phosphate <=> D-Ribulose 5-phosphate. D-Ribulose 5-phosphate <=> D-Xylulose 5-phosphate (R01529, EC 5.1.3.1). Catalysed by ribulose-phosphate 3-epimerase: I5818_16035.
5) D-Ribulose 5-phosphate <=> D-Ribose 5-phosphate. D-Ribose 5-phosphate <=> D-Ribulose 5-phosphate (R01056, EC 5.3.1.6). Catalysed by ribose 5-phosphate isomerase B: rpiB (I5818_24510).

[Citrate cycle, first carbon oxidation, oxaloacetate => 2-oxoglutarate (module M00010, complete in this genome)]
1) Oxaloacetate + Acetyl-CoA => Citrate. Citrate + CoA <=> Acetyl-CoA + H2O + Oxaloacetate (R00351, EC 2.3.3.1, 2.3.3.5). Catalysed by citrate synthase: I5818_02145, citZ (I5818_08250).
2) Citrate => Isocitrate. Citrate <=> cis-Aconitate + H2O (R01325, EC 4.2.1.3). Catalysed by aconitate hydratase: acnA (I5818_12565). Then: Isocitrate <=> cis-Aconitate + H2O (R01900, EC 4.2.1.3). Catalysed by aconitate hydratase: acnA. Alternatively: Citrate <=> Isocitrate (R01324, EC 4.2.1.3). Catalysed by aconitate hydratase: acnA.
3) Isocitrate => 2-Oxoglutarate. Isocitrate + NADP+ <=> Oxalosuccinate + NADPH + H+ (R01899, EC 1.1.1.42). Catalysed by isocitrate dehydrogenase: icd (I5818_08255). Then: Oxalosuccinate <=> 2-Oxoglutarate + CO2 (R00268, EC 1.1.1.42). Catalysed by isocitrate dehydrogenase: icd. Alternatively: Isocitrate + NADP+ <=> 2-Oxoglutarate + CO2 + NADPH + H+ (R00267, EC 1.1.1.42). Catalysed by isocitrate dehydrogenase: icd.

[Arginine biosynthesis, ornithine => arginine (module M00844, complete in this genome)]
1) Carbamoyl phosphate + L-Ornithine => L-Citrulline. Carbamoyl phosphate + L-Ornithine <=> Orthophosphate + L-Citrulline (R01398, EC 2.1.3.3). Catalysed by ornithine carbamoyltransferase: argF (I5818_14970).
2) L-Citrulline + L-Aspartate => N-(L-Arginino)succinate. ATP + L-Citrulline + L-Aspartate <=> AMP + Diphosphate + N-(L-Arginino)succinate (R01954, EC 6.3.4.5). Catalysed by argininosuccinate synthase: I5818_14965.
3) N-(L-Arginino)succinate => L-Arginine + Fumarate. N-(L-Arginino)succinate <=> Fumarate + L-Arginine (R01086, EC 4.3.2.1). Catalysed by argininosuccinate lyase: argH (I5818_05220), argH (I5818_14960).

[Cysteine biosynthesis, serine => cysteine (module M00021, complete in this genome)]
1) L-Serine => O-Acetyl-L-serine. L-Serine + Acetyl-CoA <=> O-Acetyl-L-serine + CoA (R00586, EC 2.3.1.30). Catalysed by serine O-acetyltransferase: cysE (I5818_00565).
2) O-Acetyl-L-serine + Hydrogen sulfide => L-Cysteine. O-Acetyl-L-serine + Hydrogen sulfide <=> L-Cysteine + Acetate (R00897, EC 2.5.1.47). Catalysed by cysteine synthase: cysK (I5818_00410), cysK (I5818_13005).

[Lysine biosynthesis, succinyl-DAP pathway, aspartate => lysine (module M00016, partly present)]
1) L-Aspartate => 4-Phospho-L-aspartate. Reaction R00480 (I5818_08470, dapG, I5818_22365), as in step 1 of module M00017.
2) 4-Phospho-L-aspartate => L-Aspartate 4-semialdehyde. Reaction R02291 (asd), as in step 2 of module M00017.
3) L-Aspartate 4-semialdehyde => (2S,4S)-4-Hydroxy-2,3,4,5-tetrahydrodipicolinate. Reaction R10147 (dapA, hpaI), as in step 3 of module M00525.
4) (2S,4S)-4-Hydroxy-2,3,4,5-tetrahydrodipicolinate => 2,3,4,5-Tetrahydrodipicolinate. Reaction R04198 (I5818_10465), as in step 4 of module M00525. Alternatively: Reaction R04199 (I5818_10465), as in step 4 of module M00525.
5) 2,3,4,5-Tetrahydrodipicolinate => N-Succinyl-2-L-amino-6-oxoheptanedioate. Reaction R04365. No gene is listed for this step.
6) N-Succinyl-2-L-amino-6-oxoheptanedioate => N-Succinyl-LL-2,6-diaminoheptanedioate. N-Succinyl-LL-2,6-diaminoheptanedioate + 2-Oxoglutarate <=> N-Succinyl-2-L-amino-6-oxoheptanedioate + L-Glutamate (R04475, EC 2.6.1.17). Catalysed by acetylornithine/N-succinyldiaminopimelate aminotransferase: I5818_14985.
7) N-Succinyl-LL-2,6-diaminoheptanedioate => LL-2,6-Diaminoheptanedioate. N-Succinyl-LL-2,6-diaminoheptanedioate + H2O <=> Succinate + LL-2,6-Diaminoheptanedioate (R02734, EC 3.5.1.18). Catalysed by succinyl-diaminopimelate desuccinylase: pepV (I5818_07815).
8) LL-2,6-Diaminoheptanedioate => meso-2,6-Diaminoheptanedioate. Reaction R02735 (I5818_11005), as in step 8 of module M00525.
9) meso-2,6-Diaminoheptanedioate => L-Lysine. Reaction R00451 (lysA), as in step 9 of module M00525.

[Histidine biosynthesis, PRPP => histidine (module M00026, partly present)]
1) 5-Phospho-alpha-D-ribose 1-diphosphate => 1-(5-Phospho-D-ribosyl)-ATP. 1-(5-Phospho-D-ribosyl)-ATP + Diphosphate <=> ATP + 5-Phospho-alpha-D-ribose 1-diphosphate (R01071, EC 2.4.2.17). Catalysed by ATP phosphoribosyltransferase: I5818_11535; ATP phosphoribosyltransferase regulatory subunit: I5818_11530.
2) 1-(5-Phospho-D-ribosyl)-ATP => Phosphoribosyl-AMP. 1-(5-Phospho-D-ribosyl)-ATP + H2O <=> Phosphoribosyl-AMP + Diphosphate (R04035, EC 3.6.1.31). Catalysed by phosphoribosyl-AMP cyclohydrolase / phosphoribosyl-ATP pyrophosphohydrolase: I5818_11565.
3) Phosphoribosyl-AMP => 5-(5-Phospho-D-ribosylaminoformimino)-1-(5-phosphoribosyl)-imidazole-4-carboxamide. Phosphoribosyl-AMP + H2O <=> 5-(5-Phospho-D-ribosylaminoformimino)-1-(5-phosphoribosyl)-imidazole-4-carboxamide (R04037, EC 3.5.4.19). Catalysed by phosphoribosyl-AMP cyclohydrolase / phosphoribosyl-ATP pyrophosphohydrolase: I5818_11565.
4) 5-(5-Phospho-D-ribosylaminoformimino)-1-(5-phosphoribosyl)-imidazole-4-carboxamide <=> N-(5'-Phospho-D-1'-ribulosylformimino)-5-amino-1-(5''-phospho-D-ribosyl)-4-imidazolecarboxamide (R04640, EC 5.3.1.16). Catalysed by phosphoribosylformimino-5-aminoimidazole carboxamide ribotide isomerase: hisA (I5818_11555).
5) N-(5'-Phospho-D-1'-ribulosylformimino)-5-amino-1-(5''-phospho-D-ribosyl)-4-imidazolecarboxamide => D-erythro-1-(Imidazol-4-yl)glycerol 3-phosphate. N-(5'-Phospho-D-1'-ribulosylformimino)-5-amino-1-(5''-phospho-D-ribosyl)-4-imidazolecarboxamide + L-Glutamine <=> D-erythro-1-(Imidazol-4-yl)glycerol 3-phosphate + 1-(5'-Phosphoribosyl)-5-amino-4-imidazolecarboxamide + L-Glutamate (R04558, EC 4.3.2.10). Catalysed by imidazole glycerol-phosphate synthase subunit HisF: hisF (I5818_11560); imidazole glycerol-phosphate synthase subunit HisH: hisH (I5818_11550).
6) D-erythro-1-(Imidazol-4-yl)glycerol 3-phosphate => 3-(Imidazol-4-yl)-2-oxopropyl phosphate. D-erythro-1-(Imidazol-4-yl)glycerol 3-phosphate <=> 3-(Imidazol-4-yl)-2-oxopropyl phosphate + H2O (R03457, EC 4.2.1.19). Catalysed by imidazoleglycerol-phosphate dehydratase: hisB (I5818_11545).
7) 3-(Imidazol-4-yl)-2-oxopropyl phosphate => L-Histidinol phosphate. L-Histidinol phosphate + 2-Oxoglutarate <=> 3-(Imidazol-4-yl)-2-oxopropyl phosphate + L-Glutamate (R03243, EC 2.6.1.9). Catalysed by histidinol-phosphate aminotransferase: I5818_10390, I5818_11805.
8) L-Histidinol phosphate => L-Histidinol. Reaction R03013. No gene is listed for this step.
9) L-Histidinol => L-Histidinal. L-Histidinol + NAD+ <=> L-Histidinal + NADH + H+ (R03012, EC 1.1.1.23). Catalysed by histidinol dehydrogenase: hisD (I5818_11540).
10) L-Histidinal => L-Histidine. L-Histidinal + H2O + NAD+ <=> L-Histidine + NADH + H+ (R01163, EC 1.1.1.23). Catalysed by histidinol dehydrogenase: hisD.

[Tryptophan biosynthesis, chorismate => tryptophan (module M00023, partly present)]
1) Chorismate => Anthranilate. Chorismate + Ammonia <=> Anthranilate + Pyruvate + H2O (R00985, EC 4.1.3.27). Catalysed by anthranilate synthase component I: trpE (I5818_19855); anthranilate synthase component II: I5818_19850. Alternatively: Chorismate + L-Glutamine <=> Anthranilate + Pyruvate + L-Glutamate (R00986, EC 4.1.3.27). Catalysed by anthranilate synthase component I: trpE; anthranilate synthase component II: I5818_19850.
2) Anthranilate => N-(5-Phospho-D-ribosyl)anthranilate. N-(5-Phospho-D-ribosyl)anthranilate + Diphosphate <=> Anthranilate + 5-Phospho-alpha-D-ribose 1-diphosphate (R01073, EC 2.4.2.18). Catalysed by anthranilate phosphoribosyltransferase: trpD (I5818_19845).
3) N-(5-Phospho-D-ribosyl)anthranilate => 1-(2-Carboxyphenylamino)-1-deoxy-D-ribulose 5-phosphate. Reaction R03509. No gene is listed for this step.
4) 1-(2-Carboxyphenylamino)-1-deoxy-D-ribulose 5-phosphate => Indoleglycerol phosphate. Reaction R03508. No gene is listed for this step.
5) Indoleglycerol phosphate => L-Tryptophan. L-Serine + Indoleglycerol phosphate <=> L-Tryptophan + D-Glyceraldehyde 3-phosphate + H2O (R02722, EC 4.2.1.20). Catalysed by tryptophan synthase alpha chain: I5818_19830; tryptophan synthase beta chain: trpB (I5818_19835).

[Phenylalanine biosynthesis, chorismate => phenylpyruvate => phenylalanine (module M00024, partly present)]
1) Chorismate <=> Prephenate (R01715, EC 5.4.99.5). Catalysed by chorismate mutase: aroH (I5818_10385); chorismate mutase: I5818_08725; 3-deoxy-7-phosphoheptulonate synthase / chorismate mutase: I5818_07930, I5818_11790, I5818_21085.
2) Prephenate => Phenylpyruvate. Prephenate <=> Phenylpyruvate + H2O + CO2 (R01373, EC 4.2.1.51). Catalysed by prephenate dehydratase: pheA (I5818_08730).
3) Phenylpyruvate => L-Phenylalanine. L-Phenylalanine + 2-Oxoglutarate <=> Phenylpyruvate + L-Glutamate (R00694, EC 2.6.1.1, 2.6.1.9). Catalysed by aspartate aminotransferase: I5818_10525; histidinol-phosphate aminotransferase: I5818_10390, I5818_11805.

[Tyrosine biosynthesis, chorismate => HPP => tyrosine (module M00025, partly present)]
1) Chorismate => Prephenate. Reaction R01715 (aroH, I5818_08725, I5818_07930, I5818_11790, I5818_21085), as in step 1 of module M00024.
2) Prephenate => 3-(4-Hydroxyphenyl)pyruvate. Prephenate + NAD+ <=> 3-(4-Hydroxyphenyl)pyruvate + CO2 + NADH + H+ (R01728, EC 1.3.1.12). Catalysed by prephenate dehydrogenase: I5818_10395, I5818_11810.
3) 3-(4-Hydroxyphenyl)pyruvate => L-Tyrosine. L-Tyrosine + 2-Oxoglutarate <=> 3-(4-Hydroxyphenyl)pyruvate + L-Glutamate (R00734, EC 2.6.1.1, 2.6.1.9). Catalysed by aspartate aminotransferase: I5818_10525; histidinol-phosphate aminotransferase: I5818_10390, I5818_11805.

[Isoleucine biosynthesis, pyruvate => 2-oxobutanoate (module M00535, partly present)]
1) Pyruvate => (R)-2-Methylmalate. Reaction R07399. No gene is listed for this step.
2) (R)-2-Methylmalate => 2-Methylmaleate. (R)-2-Methylmalate <=> 2-Methylmaleate + H2O (R03896, EC 4.2.1.35). Catalysed by 3-isopropylmalate/(R)-2-methylmalate dehydratase large subunit: leuC (I5818_19940); 3-isopropylmalate/(R)-2-methylmalate dehydratase small subunit: leuD (I5818_19935).
3) 2-Methylmaleate => D-erythro-3-Methylmalate. 2-Methylmaleate + H2O <=> D-erythro-3-Methylmalate (R03898, EC 4.2.1.35). Catalysed by 3-isopropylmalate/(R)-2-methylmalate dehydratase large subunit: leuC; 3-isopropylmalate/(R)-2-methylmalate dehydratase small subunit: leuD.
4) D-erythro-3-Methylmalate => 2-Oxobutanoate. 2-Oxobutanoate + CO2 + NADH + H+ <=> D-erythro-3-Methylmalate + NAD+ (R00994, EC 1.1.1.85). Catalysed by 3-isopropylmalate dehydrogenase: leuB (I5818_19945).

[Serine biosynthesis, glycerate-3P => serine (module M00020, partly present)]
1) 3-Phospho-D-glycerate <=> 3-Phosphonooxypyruvate. 3-Phospho-D-glycerate + NAD+ <=> 3-Phosphonooxypyruvate + NADH + H+ (R01513, EC 1.1.1.95). Catalysed by D-3-phosphoglycerate dehydrogenase / 2-oxoglutarate reductase: I5818_03810, I5818_19910.
2) 3-Phosphonooxypyruvate <=> O-Phospho-L-serine. Reaction R04173. No gene is listed for this step.
3) O-Phospho-L-serine => L-Serine. O-Phospho-L-serine + H2O <=> L-Serine + Orthophosphate (R00582, EC 3.1.3.3). Catalysed by phosphoserine phosphatase: I5818_11460.

[Formaldehyde assimilation, ribulose monophosphate pathway (module M00345, partly present)]
1) D-Ribulose 5-phosphate + Formaldehyde <=> D-arabino-Hex-3-ulose 6-phosphate. Reaction R05338. No gene is listed for this step.
2) D-arabino-Hex-3-ulose 6-phosphate <=> D-Fructose 6-phosphate. Reaction R05339. No gene is listed for this step.
3) D-Fructose 6-phosphate <=> D-Fructose 1,6-bisphosphate. ATP + D-Fructose 6-phosphate <=> ADP + D-Fructose 1,6-bisphosphate (R00756, EC 2.7.1.11). Catalysed by 6-phosphofructokinase 1: pfkA (I5818_08235).
4) D-Fructose 1,6-bisphosphate <=> D-Glyceraldehyde 3-phosphate. D-Fructose 1,6-bisphosphate <=> Glycerone phosphate + D-Glyceraldehyde 3-phosphate (R01068, EC 4.1.2.13). Catalysed by fructose-bisphosphate aldolase, class II: I5818_24600.

[Further reactions]
- 2,3,4,5-Tetrahydrodipicolinate => LL-2,6-Diaminoheptanedioate. LL-2,6-Diaminoheptanedioate + 2-Oxoglutarate <=> 2,3,4,5-Tetrahydrodipicolinate + L-Glutamate + H2O (R07613, EC 2.6.1.83). Catalysed by LL-diaminopimelate aminotransferase: I5818_22175.
- L-Threonine => 2-Oxobutanoate. L-Threonine <=> 2-Oxobutanoate + Ammonia (R00996, EC 4.3.1.19). Catalysed by threonine dehydratase: ilvA (I5818_12995).
- L-Arginine => L-Ornithine + Urea. L-Arginine + H2O <=> L-Ornithine + Urea (R00551, EC 3.5.3.1). Catalysed by arginase: rocF (I5818_00990).
- O-Phospho-L-homoserine => L-Threonine. O-Phospho-L-homoserine + H2O <=> L-Threonine + Orthophosphate (R01466, EC 4.2.3.1). Catalysed by threonine synthase: I5818_19985, I5818_20090.
- (S)-1-Pyrroline-5-carboxylate => L-Proline. L-Proline + NADP+ <=> (S)-1-Pyrroline-5-carboxylate + NADPH + H+ (R01251, EC 1.5.1.2). Catalysed by pyrroline-5-carboxylate reductase: proC (I5818_09850), proC (I5818_12730).
- L-Arogenate => L-Phenylalanine. L-Arogenate <=> L-Phenylalanine + H2O + CO2 (R00691, EC 4.2.1.51). Catalysed by prephenate dehydratase: pheA.
- D-Ribose 5-phosphate => 5-Phospho-alpha-D-ribose 1-diphosphate. ATP + D-Ribose 5-phosphate <=> AMP + 5-Phospho-alpha-D-ribose 1-diphosphate (R01049, EC 2.7.6.1). Catalysed by ribose-phosphate pyrophosphokinase: I5818_00295.
- Pyruvate => Oxaloacetate. ATP + Pyruvate + HCO3- <=> ADP + Orthophosphate + Oxaloacetate (R00344, EC 6.4.1.1). Catalysed by pyruvate carboxylase: pyc (I5818_16495).
- 3-Methyl-2-oxobutanoic acid => alpha-Isopropylmalate. alpha-Isopropylmalate + CoA <=> Acetyl-CoA + 3-Methyl-2-oxobutanoic acid + H2O (R01213, EC 2.3.3.13). Catalysed by 2-isopropylmalate synthase: I5818_19950.
- alpha-Isopropylmalate => (2R,3S)-3-Isopropylmalate. (2R,3S)-3-Isopropylmalate <=> alpha-Isopropylmalate (R10170, EC 4.2.1.33). Catalysed by 3-isopropylmalate/(R)-2-methylmalate dehydratase large subunit: leuC; 3-isopropylmalate/(R)-2-methylmalate dehydratase small subunit: leuD.
- (2R,3S)-3-Isopropylmalate => 4-Methyl-2-oxopentanoate. (2R,3S)-3-Isopropylmalate + NAD+ <=> 4-Methyl-2-oxopentanoate + CO2 + NADH + H+ (R10052, EC 1.1.1.85). Catalysed by 3-isopropylmalate dehydrogenase: leuB.
- L-Aspartate <=> Oxaloacetate. L-Aspartate + 2-Oxoglutarate <=> Oxaloacetate + L-Glutamate (R00355, EC 2.6.1.1). Catalysed by aspartate aminotransferase: I5818_10525.
- L-Aspartate => L-Asparagine. ATP + L-Aspartate + L-Glutamine + H2O <=> AMP + Diphosphate + L-Asparagine + L-Glutamate (R00578, EC 6.3.5.4). Catalysed by asparagine synthase (glutamine-hydrolysing): asnB (I5818_07720), asnB (I5818_25080).
- L-Glutamate => L-Glutamine. ATP + L-Glutamate + Ammonia <=> ADP + Orthophosphate + L-Glutamine (R00253, EC 6.3.1.2). Catalysed by glutamine synthetase: glnA (I5818_15260).
- L-Glutamine => L-Glutamate. 2 L-Glutamate + NADP+ <=> L-Glutamine + 2-Oxoglutarate + NADPH + H+ (R00114, EC 1.4.1.13). Catalysed by glutamate synthase (NADPH) large chain: gltB (I5818_19770); glutamate synthase (NADPH) small chain: I5818_19775.
- L-Threonine <=> Glycine. L-Threonine <=> Glycine + Acetaldehyde (R00751, EC 4.1.2.48). Catalysed by threonine aldolase: I5818_23175.
- Glycine <=> L-Serine. 5,10-Methylenetetrahydrofolate + Glycine + H2O <=> Tetrahydrofolate + L-Serine (R00945, EC 2.1.2.1). Catalysed by glycine hydroxymethyltransferase: I5818_24500.
- L-Serine => Pyruvate. L-Serine <=> Pyruvate + Ammonia (R00220, EC 4.3.1.17, 4.3.1.19). Catalysed by L-serine dehydratase: sdaAA (I5818_16000), sdaAB (I5818_16005); threonine dehydratase: ilvA.
- (S)-1-Pyrroline-5-carboxylate => L-Proline. L-Proline + NAD+ <=> (S)-1-Pyrroline-5-carboxylate + NADH + H+ (R01248, EC 1.5.1.2). Catalysed by pyrroline-5-carboxylate reductase: proC.
- O-Phospho-L-serine => L-Cysteine. O-Phospho-L-serine + Hydrogen sulfide <=> L-Cysteine + Orthophosphate (R07274, EC 2.5.1.47). Catalysed by cysteine synthase: cysK.
- L-Histidinol => L-Histidine. L-Histidinol + 2 NAD+ + H2O <=> L-Histidine + 2 NADH + 2 H+ (R01158, EC 1.1.1.23). Catalysed by histidinol dehydrogenase: hisD.
- L-Leucine <=> 4-Methyl-2-oxopentanoate. L-Leucine + 2-Oxoglutarate <=> 4-Methyl-2-oxopentanoate + L-Glutamate (R01090, EC 2.6.1.42). Catalysed by branched-chain amino acid aminotransferase: ilvE, I5818_22610.

[Modules complete in this genome]
- Lysine biosynthesis, DAP aminotransferase pathway, aspartate => lysine (M00527)
- Valine/isoleucine biosynthesis, pyruvate => valine / 2-oxobutanoate => isoleucine (M00019)
- Cysteine biosynthesis, serine => cysteine (M00021)
- Shikimate pathway, phosphoenolpyruvate + erythrose-4P => chorismate (M00022)
- Ornithine biosynthesis, glutamate => ornithine (M00028)
- Citrate cycle, first carbon oxidation, oxaloacetate => 2-oxoglutarate (M00010)
- Glycolysis, core module involving three-carbon compounds (M00002)
- PRPP biosynthesis, ribose-5P => PRPP (M00005)
- Lysine biosynthesis, acetyl-DAP pathway, aspartate => lysine (M00525)
- Pentose phosphate pathway, non-oxidative phase, fructose-6P => ribose-5P (M00007)
- Methionine biosynthesis, aspartate => homoserine => methionine (M00017)
- Threonine biosynthesis, aspartate => homoserine => threonine (M00018)
- Isoleucine biosynthesis, threonine => 2-oxobutanoate => isoleucine (M00570)
- Leucine biosynthesis, 2-oxoisovalerate => 2-oxoisocaproate (M00432)
- Cysteine biosynthesis, methionine => cysteine (M00609)
- Arginine biosynthesis, ornithine => arginine (M00844)
